Pathway: Biosynthesis of secondary metabolites - Yersinia ruckeri YRB (part 3 of 3)
KEGG pathway yru01110
Organism: Yersinia ruckeri YRB (Prokaryotes > Bacteria > Enterobacteria > Yersinia)
Derived from the reference map by orthology, which does not show that the pathway is active here.

## Further reactions
  Phosphatidylserine <=> Phosphatidylethanolamine. Phosphatidylserine <=> Phosphatidylethanolamine + CO2 (R02055, EC 4.1.1.65). Catalysed by phosphatidylserine decarboxylase: psd (BD65_2282).
  Phosphatidate <=> CDP-diacylglycerol. CTP + Phosphatidate <=> Diphosphate + CDP-diacylglycerol (R01799, EC 2.7.7.41). Catalysed by phosphatidate cytidylyltransferase: cdsA (BD65_1189).
  Phosphatidate <=> 1-Acyl-sn-glycerol 3-phosphate. Phosphatidate + CoA <=> 1-Acyl-sn-glycerol 3-phosphate + Acyl-CoA (R02241, EC 2.3.1.51). Catalysed by 1-acyl-sn-glycerol-3-phosphate acyltransferase: plsC (BD65_1377).
  1,2-Diacyl-sn-glycerol <=> Phosphatidate. ATP + 1,2-Diacyl-sn-glycerol <=> ADP + Phosphatidate (R02240, EC 2.7.1.107). Catalysed by diacylglycerol kinase (ATP): dgkA (BD65_1583).
  Phosphatidylcholine <=> (9Z,12Z,15Z)-Octadecatrienoic acid. Phosphatidylcholine + H2O <=> 1-Acyl-sn-glycero-3-phosphocholine + (9Z,12Z,15Z)-Octadecatrienoic acid (R07859, EC 3.1.1.4). Catalysed by phospholipase A1/A2: pldA (BD65_1741).
  Phosphatidylcholine <=> (9Z,12Z,15Z)-Octadecatrienoic acid. Phosphatidylcholine + H2O <=> 2-Acyl-sn-glycero-3-phosphocholine + (9Z,12Z,15Z)-Octadecatrienoic acid (R07860, EC 3.1.1.32). Catalysed by phospholipase A1/A2: pldA.
  ADP <=> ATP. ATP + NDP <=> ADP + Nucleoside triphosphate (R00331, EC 2.7.4.6). Catalysed by nucleoside-diphosphate kinase: ndk (BD65_1036).
  L-Glutamate 5-semialdehyde <=> L-Glutamyl 5-phosphate. L-Glutamate 5-semialdehyde + Orthophosphate + NADP+ <=> L-Glutamyl 5-phosphate + NADPH + H+ (R03313, EC 1.2.1.41). Catalysed by glutamate-5-semialdehyde dehydrogenase: proA (BD65_2773).
  N-Acetyl-L-glutamate 5-semialdehyde <=> N-Acetyl-L-glutamate 5-phosphate. N-Acetyl-L-glutamate 5-semialdehyde + Orthophosphate + NADP+ <=> N-Acetyl-L-glutamate 5-phosphate + NADPH + H+ (R03443, EC 1.2.1.38). Catalysed by N-acetyl-gamma-glutamyl-phosphate reductase: argC (BD65_1825).
  L-Ornithine <=> Putrescine. L-Ornithine <=> Putrescine + CO2 (R00670, EC 4.1.1.17). Catalysed by ornithine decarboxylase: BD65_2371.
  S-Adenosylmethioninamine + Putrescine <=> Spermidine. S-Adenosylmethioninamine + Putrescine <=> 5'-Methylthioadenosine + Spermidine (R01920, EC 2.5.1.16). Catalysed by spermidine synthase: speE (BD65_2588).
  sn-Glycerol 3-phosphate <=> Glycerone phosphate. sn-Glycerol 3-phosphate + NAD+ <=> Glycerone phosphate + NADH + H+ (R00842, EC 1.1.1.94). Catalysed by glycerol-3-phosphate dehydrogenase (NAD(P)+): BD65_1904.
  sn-Glycerol 3-phosphate <=> Glycerone phosphate. sn-Glycerol 3-phosphate + NADP+ <=> Glycerone phosphate + NADPH + H+ (R00844, EC 1.1.1.94). Catalysed by glycerol-3-phosphate dehydrogenase (NAD(P)+): BD65_1904.
  sn-Glycerol 3-phosphate <=> Glycerone phosphate. sn-Glycerol 3-phosphate + FAD <=> Glycerone phosphate + FADH2 (R00848, EC 1.1.5.3). Catalysed by glycerol-3-phosphate dehydrogenase: glpA (BD65_1734), BD65_2122; glycerol-3-phosphate dehydrogenase subunit B: glpB (BD65_1733); glycerol-3-phosphate dehydrogenase subunit C: glpC (BD65_1732).
  sn-Glycerol 3-phosphate <=> 1-Acyl-sn-glycerol 3-phosphate. sn-Glycerol 3-phosphate + Acyl-CoA <=> 1-Acyl-sn-glycerol 3-phosphate + CoA (R00851, EC 2.3.1.15). Catalysed by glycerol-3-phosphate O-acyltransferase: plsB (BD65_1584).
  sn-Glycerol 3-phosphate <=> 1-Acyl-sn-glycerol 3-phosphate. Acyl phosphate + sn-Glycerol 3-phosphate <=> 1-Acyl-sn-glycerol 3-phosphate + Orthophosphate (R12241, EC 2.3.1.275). Catalysed by acyl phosphate:glycerol-3-phosphate acyltransferase: plsY (BD65_1399).
  D-Ribulose 5-phosphate <=> D-Xylulose 5-phosphate (R01529, EC 5.1.3.1). Catalysed by ribulose-phosphate 3-epimerase: rpe (BD65_2161).
  2-Polyprenyl-6-methoxyphenol <=> 2-Polyprenyl-6-methoxy-1,4-benzoquinone. 2-Polyprenyl-6-methoxyphenol + Oxygen <=> 2-Polyprenyl-6-methoxy-1,4-benzoquinone + H2O (R08773, EC 1.14.13.-). Catalysed by 2-octaprenyl-6-methoxyphenol hydroxylase: ubiH.
  2-Polyprenyl-6-methoxy-1,4-benzoquinone <=> 2-Polyprenyl-3-methyl-6-methoxy-1,4-benzoquinone. 2-Polyprenyl-6-methoxy-1,4-benzoquinone + S-Adenosyl-L-methionine <=> 2-Polyprenyl-3-methyl-6-methoxy-1,4-benzoquinone + S-Adenosyl-L-homocysteine (R08774). Catalysed by demethylmenaquinone methyltransferase / 2-methoxy-6-polyprenyl-1,4-benzoquinol methylase: ubiE.
  2-Polyprenyl-3-methyl-6-methoxy-1,4-benzoquinone <=> 2-Polyprenyl-3-methyl-5-hydroxy-6-methoxy-1,4-benzoquinone. 2-Polyprenyl-3-methyl-6-methoxy-1,4-benzoquinone + Reduced acceptor + Oxygen <=> 2-Polyprenyl-3-methyl-5-hydroxy-6-methoxy-1,4-benzoquinone + Acceptor + H2O (R08775, EC 1.14.13.-). Catalysed by 3-demethoxyubiquinol 3-hydroxylase: BD65_2984.
  D-Fructose 6-phosphate <=> D-Fructose 1,6-bisphosphate. ATP + D-Fructose 6-phosphate <=> ADP + D-Fructose 1,6-bisphosphate (R00756, EC 2.7.1.11). Catalysed by 6-phosphofructokinase 1: pfkA (BD65_1855); 6-phosphofructokinase 2: pfkB (BD65_1330).
  D-Fructose 1,6-bisphosphate <=> Glycerone phosphate + D-Glyceraldehyde 3-phosphate (R01068, EC 4.1.2.13). Catalysed by fructose-bisphosphate aldolase, class II: fbaA (BD65_1290).
  D-Glyceraldehyde 3-phosphate <=> Glycerone phosphate (R01015, EC 5.3.1.1). Catalysed by triosephosphate isomerase (TIM): tpiA (BD65_1853).
  D-Glyceraldehyde 3-phosphate <=> 3-Phospho-D-glyceroyl phosphate. D-Glyceraldehyde 3-phosphate + Orthophosphate + NAD+ <=> 3-Phospho-D-glyceroyl phosphate + NADH + H+ (R01061, EC 1.2.1.12). Catalysed by glyceraldehyde 3-phosphate dehydrogenase (phosphorylating): gap (BD65_227).
  D-Glyceraldehyde 3-phosphate + D-Fructose 6-phosphate <=> D-Erythrose 4-phosphate + D-Xylulose 5-phosphate. D-Fructose 6-phosphate + D-Glyceraldehyde 3-phosphate <=> D-Erythrose 4-phosphate + D-Xylulose 5-phosphate (R01067, EC 2.2.1.1). Catalysed by transketolase: tkt (BD65_1293).
  D-Glyceraldehyde 3-phosphate + Sedoheptulose 7-phosphate <=> D-Xylulose 5-phosphate + D-Ribose 5-phosphate. Sedoheptulose 7-phosphate + D-Glyceraldehyde 3-phosphate <=> D-Ribose 5-phosphate + D-Xylulose 5-phosphate (R01641, EC 2.2.1.1). Catalysed by transketolase: tkt.
  D-Ribose 5-phosphate <=> 5-Phospho-alpha-D-ribose 1-diphosphate. ATP + D-Ribose 5-phosphate <=> AMP + 5-Phospho-alpha-D-ribose 1-diphosphate (R01049, EC 2.7.6.1). Catalysed by ribose-phosphate pyrophosphokinase: prs (BD65_143).
  D-Ribose 5-phosphate <=> D-Ribulose 5-phosphate (R01056, EC 5.3.1.6). Catalysed by ribose 5-phosphate isomerase A: rpiA (BD65_1285).
  D-Glyceraldehyde 3-phosphate + Sedoheptulose 7-phosphate <=> D-Erythrose 4-phosphate + D-Fructose 6-phosphate. Sedoheptulose 7-phosphate + D-Glyceraldehyde 3-phosphate <=> D-Erythrose 4-phosphate + D-Fructose 6-phosphate (R08575, EC 2.2.1.2). Catalysed by transaldolase: tal (BD65_2496).
  D-Fructose 6-phosphate <=> D-Fructose 1,6-bisphosphate. D-Fructose 1,6-bisphosphate + H2O <=> D-Fructose 6-phosphate + Orthophosphate (R00762, EC 3.1.3.11). Catalysed by fructose-1,6-bisphosphatase II: glpX (BD65_1848); fructose-1,6-bisphosphatase I: BD65_2329.
  2-Oxoadipate <=> Glutaryl-CoA. 2-Oxoadipate + CoA + NAD+ <=> Glutaryl-CoA + CO2 + NADH + H+ (R01933, EC 1.2.1.-). Catalysed by dihydrolipoyl dehydrogenase: BD65_1813, lpdA; 2-oxoglutarate dehydrogenase E2 component (dihydrolipoamide succinyltransferase): sucB.
  Indole <=> L-Tryptophan. L-Serine + Indole <=> L-Tryptophan + H2O (R00674, EC 4.2.1.20). Catalysed by tryptophan synthase alpha chain: trpA; tryptophan synthase beta chain: trpB.
  S-Adenosyl-L-methionine <=> S-Adenosylmethioninamine. S-Adenosyl-L-methionine + H+ <=> S-Adenosylmethioninamine + CO2 (R00178, EC 4.1.1.50). Catalysed by S-adenosylmethionine decarboxylase: speD (BD65_2587).
  L-Arginine <=> L-Citrulline. L-Arginine + H2O <=> L-Citrulline + Ammonia (R00552, EC 3.5.3.6). Catalysed by arginine deiminase: arcA (BD65_618).
  L-Arginine <=> Agmatine. L-Arginine <=> Agmatine + CO2 (R00566, EC 4.1.1.19). Catalysed by arginine decarboxylase: adiA (BD65_3113); arginine decarboxylase: speA (BD65_1296).
  Agmatine <=> N-Carbamoylputrescine. Agmatine + H2O <=> N-Carbamoylputrescine + Ammonia (R01416, EC 3.5.3.12). Catalysed by agmatine deiminase: aguA (BD65_1309).
  Prephenate <=> 3-(4-Hydroxyphenyl)pyruvate. Prephenate + NAD+ <=> 3-(4-Hydroxyphenyl)pyruvate + CO2 + NADH + H+ (R01728, EC 1.3.1.12). Catalysed by chorismate mutase / prephenate dehydrogenase: tyrA.
  Isocitrate <=> Oxalosuccinate. Isocitrate + NADP+ <=> Oxalosuccinate + NADPH + H+ (R01899, EC 1.1.1.42). Catalysed by isocitrate dehydrogenase: icd (BD65_90).
  Oxalosuccinate <=> 2-Oxoglutarate. Oxalosuccinate <=> 2-Oxoglutarate + CO2 (R00268, EC 1.1.1.42). Catalysed by isocitrate dehydrogenase: icd.
  (S)-Malate <=> Oxaloacetate. (S)-Malate + Quinone <=> Oxaloacetate + Hydroquinone (R00361, EC 1.1.5.4). Catalysed by malate dehydrogenase (quinone): mqo (BD65_1129).
  (S)-Malate <=> Fumarate. (S)-Malate <=> Fumarate + H2O (R01082, EC 4.2.1.2). Catalysed by fumarate hydratase, class I: fumA (BD65_2706); fumarate hydratase, class II: fumC (BD65_331).
  D-Glucose 1-phosphate <=> alpha-D-Glucose 6-phosphate (R00959, EC 5.4.2.2). Catalysed by phosphoglucomutase: pgm (BD65_3008).
  alpha-D-Glucose 6-phosphate <=> beta-D-Glucose 6-phosphate (R02739, EC 5.1.3.15, 5.3.1.9). Catalysed by glucose-6-phosphate 1-epimerase: BD65_226; glucose-6-phosphate isomerase: pgi (BD65_1595).
  beta-D-Glucose 6-phosphate <=> D-Glucono-1,5-lactone 6-phosphate. beta-D-Glucose 6-phosphate + NADP+ <=> D-Glucono-1,5-lactone 6-phosphate + NADPH + H+ (R02736, EC 1.1.1.363, 1.1.1.49). Catalysed by glucose-6-phosphate 1-dehydrogenase: zwf (BD65_192).
  D-Glucono-1,5-lactone 6-phosphate <=> 6-Phospho-D-gluconate. D-Glucono-1,5-lactone 6-phosphate + H2O <=> 6-Phospho-D-gluconate (R02035, EC 3.1.1.31). Catalysed by 6-phosphogluconolactonase: BD65_3068.
  6-Phospho-D-gluconate <=> D-Ribulose 5-phosphate. 6-Phospho-D-gluconate + NADP+ <=> D-Ribulose 5-phosphate + CO2 + NADPH + H+ (R01528, EC 1.1.1.44). Catalysed by 6-phosphogluconate dehydrogenase: gnd (BD65_3167).
  6-Phospho-D-gluconate <=> D-Ribulose 5-phosphate. 6-Phospho-D-gluconate + NAD+ <=> D-Ribulose 5-phosphate + CO2 + NADH + H+ (R10221, EC 1.1.1.343). Catalysed by 6-phosphogluconate dehydrogenase: gnd.
  beta-D-Glucose 6-phosphate <=> D-Glucono-1,5-lactone 6-phosphate. beta-D-Glucose 6-phosphate + NAD+ <=> D-Glucono-1,5-lactone 6-phosphate + NADH + H+ (R10907, EC 1.1.1.363). Catalysed by glucose-6-phosphate 1-dehydrogenase: zwf.
  alpha-D-Glucose 6-phosphate <=> beta-D-Fructose 6-phosphate (R02740, EC 5.3.1.9). Catalysed by glucose-6-phosphate isomerase: pgi.
  alpha-D-Glucose 6-phosphate <=> D-Fructose 6-phosphate (R13199, EC 5.3.1.9). Catalysed by glucose-6-phosphate isomerase: pgi.
  D-Glucose 1-phosphate <=> D-Glucose 6-phosphate (R08639, EC 5.4.2.2). Catalysed by phosphoglucomutase: pgm.
  D-Glucose 6-phosphate <=> D-Glucose. ATP + D-Glucose <=> ADP + D-Glucose 6-phosphate (R00299, EC 2.7.1.2). Catalysed by glucokinase: glk (BD65_925).
  D-Gluconic acid <=> 6-Phospho-D-gluconate. ATP + D-Gluconic acid <=> ADP + 6-Phospho-D-gluconate (R01737, EC 2.7.1.12). Catalysed by gluconokinase: BD65_2113.
  D-Glucose 6-phosphate <=> D-Fructose 6-phosphate (R00771, EC 5.3.1.9). Catalysed by glucose-6-phosphate isomerase: pgi.
  1D-myo-Inositol 3-phosphate <=> myo-Inositol. 1D-myo-Inositol 3-phosphate + H2O <=> myo-Inositol + Orthophosphate (R01187, EC 3.1.3.25). Catalysed by myo-inositol-1(or 4)-monophosphatase: suhB (BD65_1051).
  Starch <=> D-Glucose 1-phosphate. Starch + Orthophosphate <=> Amylose + D-Glucose 1-phosphate (R02111, EC 2.4.1.1). Catalysed by glycogen phosphorylase: glgP (BD65_2121), glgP (BD65_2127), glgP (BD65_2937); 4-alpha-glucanotransferase: malQ (BD65_2128).
  L-Homoserine <=> O-Succinyl-L-homoserine. Succinyl-CoA + L-Homoserine <=> CoA + O-Succinyl-L-homoserine (R01777, EC 2.3.1.46). Catalysed by homoserine O-succinyltransferase/O-acetyltransferase: metA (BD65_1625).
  O-Succinyl-L-homoserine <=> Succinate + L-Cystathionine. O-Succinyl-L-homoserine + L-Cysteine <=> L-Cystathionine + Succinate (R03260, EC 2.5.1.48). Catalysed by cystathionine gamma-synthase: metB (BD65_1835).
  Succinate <=> Succinyl-CoA. ATP + Succinate + CoA <=> ADP + Orthophosphate + Succinyl-CoA (R00405, EC 6.2.1.5). Catalysed by succinyl-CoA synthetase alpha subunit: sucD (BD65_3034); succinyl-CoA synthetase beta subunit: sucC (BD65_3033).
  Succinate <=> Fumarate. Quinone + Succinate <=> Hydroquinone + Fumarate (R02164, EC 1.3.5.1). Catalysed by succinate dehydrogenase flavoprotein subunit: sdhA (BD65_3029); succinate dehydrogenase iron-sulfur subunit: sdhB (BD65_3030); succinate dehydrogenase cytochrome b subunit: sdhC (BD65_3027); succinate dehydrogenase membrane anchor subunit: sdhD (BD65_3028); succinate dehydrogenase flavoprotein subunit: frdA (BD65_2279); succinate dehydrogenase iron-sulfur subunit: frdB (BD65_2278); succinate dehydrogenase subunit C: frdC (BD65_2277); succinate dehydrogenase subunit D: frdD (BD65_2276).
  L-Threonine <=> Glycine. L-Threonine <=> Glycine + Acetaldehyde (R00751, EC 4.1.2.48). Catalysed by threonine aldolase: ltaE (BD65_3212).
  L-Threonine <=> 2-Oxobutanoate. L-Threonine <=> 2-Oxobutanoate + Ammonia (R00996, EC 4.3.1.19). Catalysed by threonine dehydratase: ilvA.
  Fe-coproporphyrin III <=> Coproporphyrin III. Fe-coproporphyrin III + 2 H+ <=> Coproporphyrin III + Fe2+ (R11329, EC 4.99.1.9). Catalysed by protoporphyrin/coproporphyrin ferrochelatase: hemH.
  Aminofructose 6-phosphate <=> Iminoerythrose 4-phosphate. Aminofructose 6-phosphate + D-Ribose 5-phosphate <=> Iminoerythrose 4-phosphate + Sedoheptulose 7-phosphate (R06590, EC 2.2.1.1). Catalysed by transketolase: tkt.
  AMP <=> ADP. ATP + AMP <=> 2 ADP (R00127, EC 2.7.4.3). Catalysed by adenylate kinase: adk (BD65_2872).
  IMP <=> 1-(5'-Phosphoribosyl)-5-formamido-4-imidazolecarboxamide. IMP + H2O <=> 1-(5'-Phosphoribosyl)-5-formamido-4-imidazolecarboxamide (R01127, EC 3.5.4.10). Catalysed by phosphoribosylaminoimidazolecarboxamide formyltransferase / IMP cyclohydrolase: purH (BD65_1633).
  IMP <=> Xanthosine 5'-phosphate. IMP + NAD+ + H2O <=> Xanthosine 5'-phosphate + NADH + H+ (R01130, EC 1.1.1.205). Catalysed by IMP dehydrogenase: guaB (BD65_1025).
  Xanthosine 5'-phosphate <=> Xanthine. Xanthosine 5'-phosphate + Diphosphate <=> Xanthine + 5-Phospho-alpha-D-ribose 1-diphosphate (R02142, EC 2.4.2.22, 2.4.2.8). Catalysed by hypoxanthine phosphoribosyltransferase: hpt (BD65_2591); xanthine phosphoribosyltransferase: gpt (BD65_2769).
  Xanthosine 5'-phosphate <=> Xanthosine. Xanthosine 5'-phosphate + H2O <=> Xanthosine + Orthophosphate (R02719, EC 3.1.3.5). Catalysed by 5'-nucleotidase: BD65_2993; 5'/3'-nucleotidase: surE (BD65_2638); 5'-nucleotidase / UDP-sugar diphosphatase: BD65_2878.
  Xanthosine <=> Xanthine. Xanthosine + Orthophosphate <=> Xanthine + alpha-D-Ribose 1-phosphate (R02297, EC 2.4.2.1). Catalysed by purine-nucleoside phosphorylase: deoD (BD65_2478); purine/pyrimidine-nucleoside phosphorylase: BD65_2785.
  L-Asparagine <=> L-Aspartate. ATP + L-Aspartate + Ammonia <=> AMP + Diphosphate + L-Asparagine (R00483, EC 6.3.1.1). Catalysed by aspartate--ammonia ligase: asnA (BD65_1977).
  L-Asparagine <=> L-Aspartate. L-Asparagine + H2O <=> L-Aspartate + Ammonia (R00485, EC 3.5.1.1). Catalysed by L-asparaginase: ansA (BD65_231), ansB (BD65_3240).
  Sulfate <=> Adenylyl sulfate. ATP + Sulfate <=> Diphosphate + Adenylyl sulfate (R00529, EC 2.7.7.4). Catalysed by sulfate adenylyltransferase subunit 1: cysN (BD65_2631); sulfate adenylyltransferase subunit 2: cysD (BD65_2630).
  L-Asparagine <=> L-Aspartate. ATP + L-Aspartate + L-Glutamine + H2O <=> AMP + Diphosphate + L-Asparagine + L-Glutamate (R00578, EC 6.3.5.4). Catalysed by asparagine synthase (glutamine-hydrolysing): asnB (BD65_2992).
  N-Acetylornithine <=> L-Ornithine. N-Acetylornithine + H2O <=> Acetate + L-Ornithine (R00669, EC 3.5.1.16). Catalysed by acetylornithine deacetylase: argE (BD65_1826).
  Ethanol <=> Acetaldehyde. Ethanol + NAD+ <=> Acetaldehyde + NADH + H+ (R00754, EC 1.1.1.1). Catalysed by S-(hydroxymethyl)glutathione dehydrogenase / alcohol dehydrogenase: BD65_3136; acetaldehyde dehydrogenase / alcohol dehydrogenase: BD65_250.
  5-Phosphoribosylamine <=> 5-Phospho-alpha-D-ribose 1-diphosphate. 5-Phosphoribosylamine + Diphosphate + L-Glutamate <=> L-Glutamine + 5-Phospho-alpha-D-ribose 1-diphosphate + H2O (R01072, EC 2.4.2.14). Catalysed by amidophosphoribosyltransferase: purF (BD65_871).
  L-Leucine <=> 4-Methyl-2-oxopentanoate. L-Leucine + 2-Oxoglutarate <=> 4-Methyl-2-oxopentanoate + L-Glutamate (R01090, EC 2.6.1.42). Catalysed by branched-chain amino acid aminotransferase: ilvE.
  alpha-D-Glucose <=> beta-D-Glucose (R01602, EC 5.1.3.3). Catalysed by aldose 1-epimerase: galM (BD65_3057).
  beta-D-Glucose <=> beta-D-Glucose 6-phosphate. ATP + beta-D-Glucose <=> ADP + beta-D-Glucose 6-phosphate (R01600, EC 2.7.1.2). Catalysed by glucokinase: glk.
  Apo-[acyl-carrier protein] <=> Acyl-carrier protein. CoA + Apo-[acyl-carrier protein] <=> Adenosine 3',5'-bisphosphate + Acyl-carrier protein (R01625, EC 2.7.8.7). Catalysed by holo-[acyl-carrier protein] synthase: acpS (BD65_1078); enterobactin synthetase component D / holo-[acyl-carrier protein] synthase: BD65_735.
  alpha-D-Glucose <=> alpha-D-Glucose 6-phosphate. ATP + alpha-D-Glucose <=> ADP + alpha-D-Glucose 6-phosphate (R01786, EC 2.7.1.2). Catalysed by glucokinase: glk.
  (S)-3-Hydroxybutanoyl-CoA <=> Acetoacetyl-CoA. (S)-3-Hydroxybutanoyl-CoA + NAD+ <=> Acetoacetyl-CoA + NADH + H+ (R01975, EC 1.1.1.35). Catalysed by 3-hydroxyacyl-CoA dehydrogenase / enoyl-CoA hydratase / 3-hydroxybutyryl-CoA epimerase: fadJ (BD65_900); 3-hydroxyacyl-CoA dehydrogenase / enoyl-CoA hydratase / 3-hydroxybutyryl-CoA epimerase / enoyl-CoA isomerase: fadB (BD65_1676).
  N-Acetylornithine <=> N-Acetyl-L-glutamate 5-semialdehyde. N-Acetylornithine + 2-Oxoglutarate <=> N-Acetyl-L-glutamate 5-semialdehyde + L-Glutamate (R02283, EC 2.6.1.11). Catalysed by acetylornithine/N-succinyldiaminopimelate aminotransferase: astC (BD65_2176).
  (S)-3-Hydroxybutanoyl-CoA <=> Crotonoyl-CoA. (S)-3-Hydroxybutanoyl-CoA <=> Crotonoyl-CoA + H2O (R03026, EC 4.2.1.17). Catalysed by 3-hydroxyacyl-CoA dehydrogenase / enoyl-CoA hydratase / 3-hydroxybutyryl-CoA epimerase: fadJ; 3-hydroxyacyl-CoA dehydrogenase / enoyl-CoA hydratase / 3-hydroxybutyryl-CoA epimerase / enoyl-CoA isomerase: fadB.
  (S,S)-Butane-2,3-diol <=> (S)-Acetoin. (S,S)-Butane-2,3-diol + NAD+ <=> (S)-Acetoin + NADH + H+ (R03707, EC 1.1.1.76). Catalysed by meso-butanediol dehydrogenase / (S,S)-butanediol dehydrogenase / diacetyl reductase: BD65_651.
  5-Phosphoribosylamine <=> 5'-Phosphoribosylglycinamide. ATP + 5-Phosphoribosylamine + Glycine <=> ADP + Orthophosphate + 5'-Phosphoribosylglycinamide (R04144, EC 6.3.4.13). Catalysed by phosphoribosylamine---glycine ligase: purD (BD65_1634).
  5'-Phosphoribosylglycinamide <=> 5'-Phosphoribosyl-N-formylglycinamide. 10-Formyltetrahydrofolate + 5'-Phosphoribosylglycinamide <=> Tetrahydrofolate + 5'-Phosphoribosyl-N-formylglycinamide (R04325, EC 2.1.2.2). Catalysed by phosphoribosylglycinamide formyltransferase 1: purN (BD65_997).
  5'-Phosphoribosyl-N-formylglycinamide <=> 2-(Formamido)-N1-(5'-phosphoribosyl)acetamidine. ATP + 5'-Phosphoribosyl-N-formylglycinamide + L-Glutamine + H2O <=> ADP + Orthophosphate + 2-(Formamido)-N1-(5'-phosphoribosyl)acetamidine + L-Glutamate (R04463, EC 6.3.5.3). Catalysed by phosphoribosylformylglycinamidine synthase: purL (BD65_1070).
  2-(Formamido)-N1-(5'-phosphoribosyl)acetamidine <=> Aminoimidazole ribotide. ATP + 2-(Formamido)-N1-(5'-phosphoribosyl)acetamidine <=> ADP + Orthophosphate + Aminoimidazole ribotide (R04208, EC 6.3.3.1). Catalysed by phosphoribosylformylglycinamidine cyclo-ligase: purM (BD65_996).
  Aminoimidazole ribotide <=> 5-Carboxyamino-1-(5-phospho-D-ribosyl)imidazole. ATP + Aminoimidazole ribotide + HCO3- <=> ADP + Orthophosphate + 5-Carboxyamino-1-(5-phospho-D-ribosyl)imidazole (R07404, EC 6.3.4.18). Catalysed by 5-(carboxyamino)imidazole ribonucleotide synthase: purK (BD65_2902).
  5-Carboxyamino-1-(5-phospho-D-ribosyl)imidazole <=> 1-(5-Phospho-D-ribosyl)-5-amino-4-imidazolecarboxylate (R07405, EC 5.4.99.18). Catalysed by 5-(carboxyamino)imidazole ribonucleotide mutase: purE (BD65_2903).
  1-(5-Phospho-D-ribosyl)-5-amino-4-imidazolecarboxylate <=> 1-(5'-Phosphoribosyl)-5-amino-4-(N-succinocarboxamide)-imidazole. ATP + 1-(5-Phospho-D-ribosyl)-5-amino-4-imidazolecarboxylate + L-Aspartate <=> ADP + Orthophosphate + 1-(5'-Phosphoribosyl)-5-amino-4-(N-succinocarboxamide)-imidazole (R04591, EC 6.3.2.6). Catalysed by phosphoribosylaminoimidazole-succinocarboxamide synthase: purC (BD65_985).
  1-(5'-Phosphoribosyl)-5-amino-4-(N-succinocarboxamide)-imidazole <=> 1-(5'-Phosphoribosyl)-5-amino-4-imidazolecarboxamide. 1-(5'-Phosphoribosyl)-5-amino-4-(N-succinocarboxamide)-imidazole <=> Fumarate + 1-(5'-Phosphoribosyl)-5-amino-4-imidazolecarboxamide (R04559, EC 4.3.2.2). Catalysed by adenylosuccinate lyase: purB (BD65_85).
  1-(5'-Phosphoribosyl)-5-amino-4-imidazolecarboxamide <=> 1-(5'-Phosphoribosyl)-5-formamido-4-imidazolecarboxamide. 10-Formyltetrahydrofolate + 1-(5'-Phosphoribosyl)-5-amino-4-imidazolecarboxamide <=> Tetrahydrofolate + 1-(5'-Phosphoribosyl)-5-formamido-4-imidazolecarboxamide (R04560, EC 2.1.2.3). Catalysed by phosphoribosylaminoimidazolecarboxamide formyltransferase / IMP cyclohydrolase: purH.
  5'-Phosphoribosylglycinamide <=> 5'-Phosphoribosyl-N-formylglycinamide. Formate + ATP + 5'-Phosphoribosylglycinamide <=> ADP + Orthophosphate + 5'-Phosphoribosyl-N-formylglycinamide (R06974, EC 6.3.1.21). Catalysed by phosphoribosylglycinamide formyltransferase 2: purT (BD65_555).
  (2S,3S)-3-Hydroxy-2-methylbutanoyl-CoA <=> 2-Methylacetoacetyl-CoA. (2S,3S)-3-Hydroxy-2-methylbutanoyl-CoA + NAD+ <=> 2-Methylacetoacetyl-CoA + NADH + H+ (R04203, EC 1.1.1.35). Catalysed by 3-hydroxyacyl-CoA dehydrogenase / enoyl-CoA hydratase / 3-hydroxybutyryl-CoA epimerase: fadJ; 3-hydroxyacyl-CoA dehydrogenase / enoyl-CoA hydratase / 3-hydroxybutyryl-CoA epimerase / enoyl-CoA isomerase: fadB.
  (2S,3S)-3-Hydroxy-2-methylbutanoyl-CoA <=> 2-Methylbut-2-enoyl-CoA. (2S,3S)-3-Hydroxy-2-methylbutanoyl-CoA <=> 2-Methylbut-2-enoyl-CoA + H2O (R04204, EC 4.2.1.17). Catalysed by 3-hydroxyacyl-CoA dehydrogenase / enoyl-CoA hydratase / 3-hydroxybutyryl-CoA epimerase: fadJ; 3-hydroxyacyl-CoA dehydrogenase / enoyl-CoA hydratase / 3-hydroxybutyryl-CoA epimerase / enoyl-CoA isomerase: fadB.
  2-Octaprenyl-6-methoxy-1,4-benzoquinone <=> 2-Octaprenyl-3-methyl-6-methoxy-1,4-benzoquinone. 2-Octaprenyl-6-methoxy-1,4-benzoquinone + S-Adenosyl-L-methionine <=> 2-Octaprenyl-3-methyl-6-methoxy-1,4-benzoquinone + S-Adenosyl-L-homocysteine (R04990). Catalysed by demethylmenaquinone methyltransferase / 2-methoxy-6-polyprenyl-1,4-benzoquinol methylase: ubiE.
  2-Octaprenyl-3-methyl-5-hydroxy-6-methoxy-1,4-benzoquinone <=> Ubiquinone-8. 2-Octaprenyl-3-methyl-5-hydroxy-6-methoxy-1,4-benzoquinone + S-Adenosyl-L-methionine <=> Ubiquinone-8 + S-Adenosyl-L-homocysteine (R05614, EC 2.1.1.64). Catalysed by 2-polyprenyl-6-hydroxyphenyl methylase / 3-demethylubiquinone-9 3-methyltransferase: ubiG.
  meso-2,3-Butanediol <=> (R)-Acetoin. meso-2,3-Butanediol + NAD+ <=> (R)-Acetoin + NADH + H+ (R10505, EC 1.1.1.-). Catalysed by meso-butanediol dehydrogenase / (S,S)-butanediol dehydrogenase / diacetyl reductase: BD65_651.
  UDP-glucose <=> D-Glucose 1-phosphate. UTP + D-Glucose 1-phosphate <=> Diphosphate + UDP-glucose (R00289, EC 2.7.7.9). Catalysed by UTP--glucose-1-phosphate uridylyltransferase: galU (BD65_3165), BD65_3166; UTP---glucose-1-phosphate uridylyltransferase: BD65_2941.
  D-Fructose <=> D-Fructose 6-phosphate. ATP + D-Fructose <=> ADP + D-Fructose 6-phosphate (R00760, EC 2.7.1.4). Catalysed by fructokinase: BD65_2787.
  Sucrose <=> D-Fructose. Sucrose + H2O <=> D-Fructose + D-Glucose (R00801, EC 3.2.1.20). Catalysed by alpha-glucosidase: BD65_2795.
  Enzyme N6-(dihydrolipoyl)lysine + NAD+ <=> Enzyme N6-(lipoyl)lysine + NADH + H+ (R07618, EC 1.8.1.4). Catalysed by dihydrolipoyl dehydrogenase: BD65_1813, lpdA.
  Sinigrin-6-phosphate + H2O <=> Allyl isothiocyanate + Sulfate + D-Glucose 6-phosphate (R13792, EC 3.2.1.86). Catalysed by 6-phospho-beta-glucosidase: BD65_610, BD65_94.

## Other genes on the map
  glpE (BD65_2125): thiosulfate sulfurtransferase glpE [K02439; EC 2.8.1.1]
  plsX (BD65_54): fatty acid/phospholipid synthesis protein PlsX [K03621; EC 2.3.1.274]
  aguB (BD65_1308): N-carbamoylputrescine amidase [K12251; EC 3.5.1.53]
  BD65_2367: hypothetical protein [K24843]

## Modules complete in this genome
  Valine/isoleucine biosynthesis, pyruvate => valine / 2-oxobutanoate => isoleucine (M00019)
  Cysteine biosynthesis, serine => cysteine (M00021)
  Shikimate pathway, phosphoenolpyruvate + erythrose-4P => chorismate (M00022)
  Tryptophan biosynthesis, chorismate => tryptophan (M00023)
  Phenylalanine biosynthesis, chorismate => phenylpyruvate => phenylalanine (M00024)
  Riboflavin biosynthesis, plants and bacteria, GTP => riboflavin/FMN/FAD (M00125)
  Histidine biosynthesis, PRPP => histidine (M00026)
  Glyoxylate cycle (M00012)
  Menaquinone biosynthesis, chorismate (+ polyprenyl-PP) => menaquinol (M00116)
  Ubiquinone biosynthesis, prokaryotes, chorismate (+ polyprenyl-PP) => ubiquinol (M00117)
  Pantothenate biosynthesis, valine/L-aspartate => pantothenate (M00119)
  Threonine biosynthesis, aspartate => homoserine => threonine (M00018)
  Heme biosynthesis, plants and bacteria, glutamate => heme (M00121)
  Leucine biosynthesis, 2-oxoisovalerate => 2-oxoisocaproate (M00432)
  Siroheme biosynthesis, glutamyl-tRNA => siroheme (M00846)
  Ubiquinone biosynthesis, O2-independent, prokaryotes, chorismate (+ polyprenyl-PP) => ubiquinol (M00989)
